# Phosphatidylethanolamine Biosynthesis PE(20:2(11Z,14Z)/15:0) (SMP0015463, PW016335)

Organism: Homo sapiens
Category: Metabolite Pathway / Metabolic

## Description
Phosphatidylethanolamines (PE) are a class of phospholipids that incorporate a phosphoric acid headgroup into a diacylglycerol backbone. They are the second most abundant phospholipid in eukaryotic cell membranes, and contrary to phosphatidylcholine, it is concentrated with phosphatidylserine in the cell membrane's inner leaflet. In Homo sapiens, there exist two phosphatidylethanolamine biosynthesis pathways. In the visualization, all enzymes that are dark green in colour are membrane-localized. The first pathway synthesizes phosphatidylethanolamine from ethanolamine via the Kennedy pathway. First, the cytosol-localized enzyme choline/ethanolamine kinase catalyzes the conversion of choline into phosphocholine. Second, choline-phosphate cytidylyltransferase, localized to the endoplasmic reticulum membrane, catalyzes the conversion of phosphocholine to CDP-choline. Last, choline/ethanolaminephosphotransferase catalyzes phosphatidylcholine biosynthesis from CDP-choline. It requires either magnesium or manganese ions as cofactors. Phosphatidylethanolamine is also synthesized from phosphatidylserine at the mitochondrial inner membrane by phosphatidylserine decarboxylase. Phosphatidylserine, itself, is synthesized using a base-exchange reaction with phosphatidylcholine. This reaction is catalyzed by phosphatidylserine synthase which is located in the endoplasmic reticulum membrane.

## Reactions
1. PC(20:2(11Z,14Z)/15:0) + L-Serine => PS(20:2(11Z,14Z)/15:0) + Choline; catalysed by Phosphatidylserine synthase 1 (PTDSS1); EC 2.7.8.-
2. PS(20:2(11Z,14Z)/15:0) => PE(20:2(11Z,14Z)/15:0) + Carbon dioxide; catalysed by Phosphatidylserine decarboxylase proenzyme (PISD)
3. Ethanolamine + Adenosine triphosphate => Adenosine diphosphate + Hydrogen Ion + O-Phosphoethanolamine; catalysed by Choline kinase alpha (CHKA); EC 2.7.1.82
4. Cytidine triphosphate + O-Phosphoethanolamine => CDP-Ethanolamine + Pyrophosphate; catalysed by Ethanolamine-phosphate cytidylyltransferase (PCYT2); EC 2.7.7.14
5. DG(20:2(11Z,14Z)/15:0/0:0) + CDP-Ethanolamine => Cytidine monophosphate + PE(20:2(11Z,14Z)/15:0); catalysed by Choline/ethanolaminephosphotransferase 1 (CEPT1)

## Linked pathways
Phosphatidylcholine Biosynthesis via PC(20:2(11Z,14Z)/15:0)

## Proteins
Phosphatidylserine synthase 1 (PTDSS1, P48651); Phosphatidylserine decarboxylase proenzyme (PISD, Q9UG56); Ethanolamine-phosphate cytidylyltransferase (PCYT2, Q99447); Choline/ethanolaminephosphotransferase 1 (CEPT1, Q9Y6K0); Choline kinase alpha (CHKA, P35790)

## Metabolites
Adenosine diphosphate; Adenosine triphosphate; CDP-Ethanolamine; Carbon dioxide; Choline; Cytidine monophosphate; Cytidine triphosphate; DG(20:2(11Z,14Z)/15:0/0:0); Ethanolamine; Hydrogen Ion; L-Serine; O-Phosphoethanolamine; PC(20:2(11Z,14Z)/15:0); PE(20:2(11Z,14Z)/15:0); PS(20:2(11Z,14Z)/15:0); Pyrophosphate

## References
PMID 22791820, PMID 10893425, PMID 19915674, PMID 1618328, PMID 16554811, PMID 15489334, PMID 9083101, PMID 14702039